Lysine metabolism in Bifidobacterium coryneforme DSM 20216
Subsystem of AGORA 1.03 Bifidobacterium coryneforme DSM 20216, a genome-scale metabolic model of Bifidobacterium coryneforme DSM 20216. It holds 9 reactions and 7 genes.

1. Lysine biosynthesis AAA pathway 2/AcetylCoA to Lysine
   N2-Acetyl-L-aminoadipyl-delta-phosphate + NADPH → N2-Acetyl-L-aminoadipate semialdehyde + NADP+ + phosphate  (cytosol)
   Genes: g.244860.CDS.1218

2. Dihydrodipicolinate reductase (NADPH), reversible
   2,3-Dihydrodipicolinate + H+ + NADPH ⇌ NADP+ + 2,3,4,5-Tetrahydrodipicolinate  (cytosol)

3. L,L-diaminopimelate aminotransferase
   LL-2,6-Diaminoheptanedioate + 2-Oxoglutarate ⇌ L-glutamate(1-) + H2O + H+ + 2,3,4,5-Tetrahydrodipicolinate  (cytosol)

4. succinyldiaminopimelate transaminase, EC 2.6.1.17
   2-Oxoglutarate + N-Succinyl-LL-2,6-diaminoheptanedioate ⇌ L-glutamate(1-) + N-Succinyl-2-L-amino-6-oxoheptanedioate  (cytosol)
   Genes: g.244860.CDS.1200 or g.244860.CDS.949

5. tetrahydrodipicolinate succinylase, EC 2.3.1.117
   H2O + Succinyl-CoA + 2,3,4,5-Tetrahydrodipicolinate → CoA + N-Succinyl-2-L-amino-6-oxoheptanedioate  (cytosol)
   Genes: g.244860.CDS.1267 or g.244860.CDS.1267

6. L-2-Amino-6-oxopimelate conversion to 2,3,4,5-Tetrahydrodipicolinate (spontaneous)
   L-2-Amino-6-oxopimelate → H2O + H+ + 2,3,4,5-Tetrahydrodipicolinate  (cytosol)
   Genes: unknown gene

7. succinyl-diaminopimelate desuccinylase, EC 3.5.1.18
   H2O + N-Succinyl-LL-2,6-diaminoheptanedioate → LL-2,6-Diaminoheptanedioate + Succinate  (cytosol)
   Genes: g.244860.CDS.1029

8. diaminopimelate epimerase, EC 5.1.1.7
   LL-2,6-Diaminoheptanedioate ⇌ meso-2,6-Diaminoheptanedioate  (cytosol)
   Genes: g.244860.CDS.642

9. diaminopimelate decarboxylase, EC 4.1.1.20
   meso-2,6-Diaminoheptanedioate + H+ → CO2 + L-lysinium(1+)  (cytosol)
   Genes: g.244860.CDS.1115

Genes: g.244860.CDS.1218, g.244860.CDS.1115, g.244860.CDS.642, g.244860.CDS.1029, g.244860.CDS.1200, g.244860.CDS.949, g.244860.CDS.1267